Pathway: Inositol phosphate metabolism - Bacillus sp. BH072
KEGG pathway bacb00562
Organism: Bacillus sp. BH072 (Prokaryotes > Bacteria > Bacilli > Bacillus)
Genes are placed on KEGG's reference pathway by orthology. The organism may not use every step.
Class: Metabolism > Carbohydrate metabolism

Reactions:
* 1D-myo-Inositol 3-phosphate => myo-Inositol. 1D-myo-Inositol 3-phosphate + H2O <=> myo-Inositol + Orthophosphate (R01187, EC 3.1.3.25). Catalysed by myo-inositol-1(or 4)-monophosphatase: OY17_03735, OY17_10360.
* Inositol 1-phosphate => myo-Inositol. Inositol 1-phosphate + H2O <=> myo-Inositol + Orthophosphate (R01185, EC 3.1.3.25). Catalysed by myo-inositol-1(or 4)-monophosphatase: OY17_03735, OY17_10360.
* myo-Inositol <=> 2,4,6/3,5-Pentahydroxycyclohexanone. myo-Inositol + NAD+ <=> 2,4,6/3,5-Pentahydroxycyclohexanone + NADH + H+ (R01183, EC 1.1.1.18). Catalysed by myo-inositol 2-dehydrogenase / D-chiro-inositol 1-dehydrogenase: OY17_02035.
* 2,4,6/3,5-Pentahydroxycyclohexanone <=> 3D-3,5/4-Trihydroxycyclohexane-1,2-dione. 2,4,6/3,5-Pentahydroxycyclohexanone <=> 3D-3,5/4-Trihydroxycyclohexane-1,2-dione + H2O (R02782, EC 4.2.1.44). Catalysed by inosose dehydratase: OY17_02045.
* 3D-3,5/4-Trihydroxycyclohexane-1,2-dione => 5-Deoxy-D-glucuronate. 3D-3,5/4-Trihydroxycyclohexane-1,2-dione + H2O <=> 5-Deoxy-D-glucuronate (R08603, EC 3.7.1.22). Catalysed by 3D-(3,5/4)-trihydroxycyclohexane-1,2-dione acylhydrolase (decyclizing): OY17_02050.
* 5-Deoxy-D-glucuronate <=> 2-Deoxy-5-keto-D-gluconic acid (R08503, EC 5.3.1.30). Catalysed by 5-deoxy-glucuronate isomerase: OY17_02060.
* 2-Deoxy-5-keto-D-gluconic acid => 2-Deoxy-5-keto-D-gluconic acid 6-phosphate. 2-Deoxy-5-keto-D-gluconic acid + ATP <=> 2-Deoxy-5-keto-D-gluconic acid 6-phosphate + ADP (R05661, EC 2.7.1.92). Catalysed by 5-dehydro-2-deoxygluconokinase: OY17_02055.
* 2-Deoxy-5-keto-D-gluconic acid 6-phosphate => Glycerone phosphate + 3-Oxopropanoate. 2-Deoxy-5-keto-D-gluconic acid 6-phosphate <=> 3-Oxopropanoate + Glycerone phosphate (R05378, EC 4.1.2.29). Catalysed by 6-phospho-5-dehydro-2-deoxy-D-gluconate aldolase: OY17_02020.
* 3-Oxopropanoate => Acetyl-CoA. 3-Oxopropanoate + CoA + NAD+ <=> Acetyl-CoA + CO2 + NADH + H+ (R00705, EC 1.2.1.18, 1.2.1.27). Catalysed by malonate-semialdehyde dehydrogenase (acetylating) / methylmalonate-semialdehyde dehydrogenase: OY17_02065.
* 3-Oxopropanoate => Acetyl-CoA. 3-Oxopropanoate + CoA + NADP+ <=> Acetyl-CoA + CO2 + NADPH + H+ (R00706, EC 1.2.1.18). Catalysed by malonate-semialdehyde dehydrogenase (acetylating) / methylmalonate-semialdehyde dehydrogenase: OY17_02065.
* Glycerone phosphate => D-Glyceraldehyde 3-phosphate. D-Glyceraldehyde 3-phosphate <=> Glycerone phosphate (R01015, EC 5.3.1.1). Catalysed by triosephosphate isomerase (TIM): tpiA (OY17_18905).
* myo-Inositol 4-phosphate => myo-Inositol. myo-Inositol 4-phosphate + H2O <=> myo-Inositol + Orthophosphate (R01186, EC 3.1.3.25). Catalysed by myo-inositol-1(or 4)-monophosphatase: OY17_03735, OY17_10360.
* Phytic acid => D-myo-Inositol 1,2,4,5,6-pentakisphosphate. Phytic acid + H2O <=> D-myo-Inositol 1,2,4,5,6-pentakisphosphate + Orthophosphate (R03371, EC 3.1.3.8). Catalysed by 3-phytase: OY17_12950.
* 1D-chiro-Inositol <=> 1-Keto-D-chiro-inositol. 1D-chiro-Inositol + NAD+ <=> 1-Keto-D-chiro-inositol + NADH + H+ (R09951, EC 1.1.1.369). Catalysed by myo-inositol 2-dehydrogenase / D-chiro-inositol 1-dehydrogenase: OY17_02035.
* 1-Keto-D-chiro-inositol <=> 2,4,6/3,5-Pentahydroxycyclohexanone (R09952, EC 5.3.99.11). Catalysed by 2-keto-myo-inositol isomerase: OY17_02025.
* scyllo-Inositol <=> 2,4,6/3,5-Pentahydroxycyclohexanone. scyllo-Inositol + NAD+ <=> 2,4,6/3,5-Pentahydroxycyclohexanone + NADH + H+ (R09953, EC 1.1.1.370). Catalysed by scyllo-inositol 2-dehydrogenase (NAD+): OY17_08180.
* scyllo-Inositol <=> 2,4,6/3,5-Pentahydroxycyclohexanone. scyllo-Inositol + NADP+ <=> 2,4,6/3,5-Pentahydroxycyclohexanone + NADPH + H+ (R09954, EC 1.1.1.371, 1.1.1.-). Catalysed by scyllo-inositol 2-dehydrogenase (NADP+): OY17_18680; scyllo-inositol 2-dehydrogenase (NADP+): OY17_17440.
